A KEGG organism pathway
Organism: Piliocolobus tephrosceles (Ugandan red Colobus) (Eukaryotes > Animals > Mammals > Primates) (part 10 of 14)
The steps and any description are KEGG's general ones. This genome's genes are matched to them by orthology.

Further reactions:
  L-Citrulline <=> L-Arginine. 2 L-Arginine + 4 Oxygen + 3 NADPH + 3 H+ <=> 2 Nitric oxide + 2 L-Citrulline + 3 NADP+ + 4 H2O (R00557, EC 1.14.13.39). Catalysed by nitric-oxide synthase, brain: NOS1; nitric-oxide synthase, inducible: NOS2; nitric-oxide synthase, endothelial: NOS3.
  Pyridoxal phosphate <=> Pyridoxamine phosphate. Pyridoxamine phosphate + H2O + Oxygen <=> Pyridoxal phosphate + Ammonia + Hydrogen peroxide (R00277, EC 1.4.3.5). Catalysed by pyridoxamine 5'-phosphate oxidase: PNPO.
  Pyridoxamine phosphate <=> Pyridoxamine. ATP + Pyridoxamine <=> ADP + Pyridoxamine phosphate (R02493, EC 2.7.1.35). Catalysed by pyridoxine kinase: PDXK, 111534088.
  Pyridoxamine phosphate <=> Pyridoxamine. Pyridoxamine + Orthophosphate <=> Pyridoxamine phosphate + H2O (R02494, EC 3.1.3.74). Catalysed by pyridoxal phosphatase: PDXP; pyridoxal phosphate phosphatase PHOSPHO2: PHOSPHO2.
  D-Gluconic acid <=> D-Glucono-1,5-lactone. D-Glucono-1,5-lactone + H2O <=> D-Gluconic acid (R01519, EC 3.1.1.17). Catalysed by gluconolactonase: RGN.
  D-Gluconic acid <=> 6-Phospho-D-gluconate. ATP + D-Gluconic acid <=> ADP + 6-Phospho-D-gluconate (R01737, EC 2.7.1.12). Catalysed by gluconokinase: IDNK (111543385).
  Tryptamine <=> Indole-3-acetaldehyde. Tryptamine + H2O + Oxygen <=> Indole-3-acetaldehyde + Ammonia + Hydrogen peroxide (R02173, EC 1.4.3.22, 1.4.3.4). Catalysed by monoamine oxidase: 111536409, MAOB; diamine oxidase: AOC1 (111551462).
  Tryptamine <=> N-Methyltryptamine. S-Adenosyl-L-methionine + Tryptamine <=> S-Adenosyl-L-homocysteine + N-Methyltryptamine (R02174, EC 2.1.1.49). Catalysed by methyltransferase: INMT (111522205).
  Pregnenolone <=> 3beta-Hydroxypregn-5-en-20-one sulfate. Pregnenolone + Sulfate <=> 3beta-Hydroxypregn-5-en-20-one sulfate + H2O (R08942, EC 3.1.6.2). Catalysed by steryl-sulfatase: STS.
  Pregnenolone <=> 3beta-Hydroxypregn-5-en-20-one sulfate. Pregnenolone + 3'-Phosphoadenylyl sulfate <=> 3beta-Hydroxypregn-5-en-20-one sulfate + Adenosine 3',5'-bisphosphate (R08978, EC 2.8.2.2). Catalysed by alcohol sulfotransferase: SULT2B1.
  17alpha-Hydroxyprogesterone <=> Androstenedione. 17alpha-Hydroxyprogesterone + [Reduced NADPH---hemoprotein reductase] + Oxygen <=> Androstenedione + Acetate + [Oxidized NADPH---hemoprotein reductase] + H2O (R08518, EC 1.14.14.32). Catalysed by steroid 17alpha-monooxygenase / 17alpha-hydroxyprogesterone deacetylase: CYP17A1.
  Androstenedione <=> 11beta-Hydroxyandrost-4-ene-3,17-dione. 2 Reduced adrenal ferredoxin + Androstenedione + Oxygen + 2 H+ <=> 11beta-Hydroxyandrost-4-ene-3,17-dione + 2 Oxidized adrenal ferredoxin + H2O (R02725, EC 1.14.15.4). Catalysed by steroid 11beta-monooxygenase: 111535654.
  11beta-Hydroxyandrost-4-ene-3,17-dione <=> Adrenosterone. 11beta-Hydroxyandrost-4-ene-3,17-dione + NADP+ <=> Adrenosterone + NADPH + H+ (R04758, EC 1.1.1.146). Catalysed by corticosteroid 11-beta-dehydrogenase isozyme 1: HSD11B1L, HSD11B1.
  Androstenedione <=> 5alpha-Androstane-3,17-dione. 5alpha-Androstane-3,17-dione + NADP+ <=> Androstenedione + NADPH + H+ (R10242, EC 1.3.1.22). Catalysed by 3-oxo-5-alpha-steroid 4-dehydrogenase 1: SRD5A1; 3-oxo-5-alpha-steroid 4-dehydrogenase 2: SRD5A2; 3-oxo-5-alpha-steroid 4-dehydrogenase 3 / polyprenol reductase: SRD5A3.
  5alpha-Androstane-3,17-dione <=> Dihydrotestosterone. 5alpha-Androstane-3,17-dione + NADPH + H+ <=> Dihydrotestosterone + NADP+ (R13220, EC 1.1.1.51, 1.1.1.64). Catalysed by aldo-keto reductase family 1 member C3: 111528130, 111528985, 113224919; testosterone 17beta-dehydrogenase (NADP+): HSD17B3.
  5alpha-Androstane-3,17-dione <=> Dihydrotestosterone. 5alpha-Androstane-3,17-dione + NADH + H+ <=> Dihydrotestosterone + NAD+ (R13221, EC 1.1.1.51). Catalysed by aldo-keto reductase family 1 member C3: 111528130, 111528985, 113224919.
  Androsterone <=> 5alpha-Androstane-3,17-dione. Androsterone + NAD+ <=> 5alpha-Androstane-3,17-dione + NADH + H+ (R02476, EC 1.1.1.239, 1.1.1.-). Catalysed by 17beta-estradiol 17-dehydrogenase / all-trans-retinol dehydrogenase (NAD+) / 3alpha(17beta)-hydroxysteroid dehydrogenase (NAD+): HSD17B6; 11-cis-retinol dehydrogenase / 3alpha-hydroxysteroid dehydrogenase: RDH5; retinol dehydrogenase / 3alpha-hydroxysteroid dehydrogenase: DHRS9.
  Androsterone <=> Androsterone glucuronide. Androsterone + UDP-glucuronate <=> Androsterone glucuronide + UDP (R02478, EC 2.4.1.17). Catalysed by glucuronosyltransferase: 111523766, 111528188, 111528189, 111529608, 111529609, UGT2A3, UGT2B4, 111529615, 111529733, 111535247, 111553768, 111555797, 111555799, 113223553, 113223554, 113223555, 116418968.
  Progesterone <=> 5beta-Pregnane-3,20-dione. 5beta-Pregnane-3,20-dione + Acceptor <=> Progesterone + Reduced acceptor (R02215, EC 1.3.99.6). Catalysed by 3-oxo-5-beta-steroid 4-dehydrogenase: AKR1D1.
  Progesterone <=> 11beta-Hydroxyprogesterone. Progesterone + 2 Reduced ferredoxin + Oxygen + 2 H+ <=> 11beta-Hydroxyprogesterone + 2 Oxidized ferredoxin + H2O (R02218, EC 1.14.15.4). Catalysed by steroid 11beta-monooxygenase: 111535654.
  11beta-Hydroxyprogesterone <=> Corticosterone. 11beta-Hydroxyprogesterone + [Reduced NADPH---hemoprotein reductase] + Oxygen <=> Corticosterone + [Oxidized NADPH---hemoprotein reductase] + H2O (R03849, EC 1.14.14.16). Catalysed by steroid 21-monooxygenase: CYP21A2.
  Progesterone <=> 5beta-Pregnane-3,20-dione. Progesterone + NADPH + H+ <=> 5beta-Pregnane-3,20-dione + NADP+ (R02219, EC 1.3.1.3). Catalysed by 3-oxo-5-beta-steroid 4-dehydrogenase: AKR1D1.
  Dehydroepiandrosterone <=> Dehydroepiandrosterone sulfate. Dehydroepiandrosterone sulfate + H2O <=> Dehydroepiandrosterone + Sulfate (R03404, EC 3.1.6.2). Catalysed by steryl-sulfatase: STS.
  Dehydroepiandrosterone <=> Dehydroepiandrosterone sulfate. 3'-Phosphoadenylyl sulfate + Dehydroepiandrosterone <=> Adenosine 3',5'-bisphosphate + Dehydroepiandrosterone sulfate (R03405, EC 2.8.2.2). Catalysed by alcohol sulfotransferase: SULT2B1.
  Estrone <=> Estrone 3-sulfate. 3'-Phosphoadenylyl sulfate + Estrone <=> Adenosine 3',5'-bisphosphate + Estrone 3-sulfate (R02350, EC 2.8.2.4). Catalysed by estrone sulfotransferase: SULT1E1 (111531123).
  Estrone <=> Estradiol-17beta. Estradiol-17beta + NAD+ <=> Estrone + NADH + H+ (R02352, EC 1.1.1.51, 1.1.1.62). Catalysed by 17beta-estradiol 17-dehydrogenase: HSD17B1 (111537362); aldo-keto reductase family 1 member C3: 111528130, 111528985, 113224919; 17beta-estradiol 17-dehydrogenase / very-long-chain 3-oxoacyl-CoA reductase: HSD17B12 (111544940); 17beta-estradiol 17-dehydrogenase / 3alpha(17beta)-hydroxysteroid dehydrogenase (NAD+): HSD17B2; 17beta-estradiol 17-dehydrogenase / all-trans-retinol dehydrogenase (NAD+) / 3alpha(17beta)-hydroxysteroid dehydrogenase (NAD+): HSD17B6; 17beta-estradiol 17-dehydrogenase / 3alpha(17beta)-hydroxysteroid dehydrogenase (NAD+) / 3-oxoacyl-[acyl-carrier protein] reductase alpha subunit: HSD17B8; 17beta-estradiol 17-dehydrogenase / 3beta-hydroxysteroid 3-dehydrogenase: HSD17B7.
  Estradiol-17beta <=> 19-Oxotestosterone. 19-Oxotestosterone + Oxygen + [Reduced NADPH---hemoprotein reductase] <=> Estradiol-17beta + Formate + [Oxidized NADPH---hemoprotein reductase] + H2O (R03087, EC 1.14.14.14). Catalysed by aromatase: CYP19A1.
  19-Oxotestosterone <=> 19-Hydroxytestosterone. 19-Hydroxytestosterone + [Reduced NADPH---hemoprotein reductase] + Oxygen <=> 19-Oxotestosterone + [Oxidized NADPH---hemoprotein reductase] + 2 H2O (R04761, EC 1.14.14.14). Catalysed by aromatase: CYP19A1.
  19-Hydroxytestosterone <=> Testosterone. Testosterone + [Reduced NADPH---hemoprotein reductase] + Oxygen <=> 19-Hydroxytestosterone + [Oxidized NADPH---hemoprotein reductase] + H2O (R02501, EC 1.14.14.14). Catalysed by aromatase: CYP19A1.
  Testosterone <=> Androstenediol. Testosterone + H+ + NADH <=> Androstenediol + NAD+ (R02499, EC 1.1.1.145, 5.3.3.1). Catalysed by 3beta-hydroxy-Delta5-steroid dehydrogenase / steroid Delta-isomerase: 111549589, HSD3B1.
  Androstenediol <=> Dehydroepiandrosterone. Androstenediol + NAD+ <=> Dehydroepiandrosterone + NADH + H+ (R03406, EC 1.1.1.51). Catalysed by aldo-keto reductase family 1 member C3: 111528130, 111528985, 113224919.
  Androstenediol <=> Dehydroepiandrosterone. Androstenediol + NADP+ <=> Dehydroepiandrosterone + NADPH + H+ (R03407, EC 1.1.1.51). Catalysed by aldo-keto reductase family 1 member C3: 111528130, 111528985, 113224919.
  Estradiol-17beta <=> Estriol. Estradiol-17beta + H+ + Oxygen + NADPH <=> Estriol + NADP+ + H2O (R03089, EC 1.14.14.1). Catalysed by cytochrome P450 family 1 subfamily A1: CYP1A1.
  Estriol <=> 16alpha-Hydroxyestrone. Estriol + NAD+ <=> 16alpha-Hydroxyestrone + NADH + H+ (R04681, EC 1.1.1.62). Catalysed by 17beta-estradiol 17-dehydrogenase: HSD17B1; 17beta-estradiol 17-dehydrogenase / very-long-chain 3-oxoacyl-CoA reductase: HSD17B12; 17beta-estradiol 17-dehydrogenase / 3alpha(17beta)-hydroxysteroid dehydrogenase (NAD+): HSD17B2; 17beta-estradiol 17-dehydrogenase / all-trans-retinol dehydrogenase (NAD+) / 3alpha(17beta)-hydroxysteroid dehydrogenase (NAD+): HSD17B6; 17beta-estradiol 17-dehydrogenase / 3alpha(17beta)-hydroxysteroid dehydrogenase (NAD+) / 3-oxoacyl-[acyl-carrier protein] reductase alpha subunit: HSD17B8; 17beta-estradiol 17-dehydrogenase / 3beta-hydroxysteroid 3-dehydrogenase: HSD17B7.
  Estriol <=> 16alpha-Hydroxyestrone. Estriol + NADP+ <=> 16alpha-Hydroxyestrone + NADPH + H+ (R04682, EC 1.1.1.62). Catalysed by 17beta-estradiol 17-dehydrogenase: HSD17B1; 17beta-estradiol 17-dehydrogenase / very-long-chain 3-oxoacyl-CoA reductase: HSD17B12; 17beta-estradiol 17-dehydrogenase / 3alpha(17beta)-hydroxysteroid dehydrogenase (NAD+): HSD17B2; 17beta-estradiol 17-dehydrogenase / all-trans-retinol dehydrogenase (NAD+) / 3alpha(17beta)-hydroxysteroid dehydrogenase (NAD+): HSD17B6; 17beta-estradiol 17-dehydrogenase / 3alpha(17beta)-hydroxysteroid dehydrogenase (NAD+) / 3-oxoacyl-[acyl-carrier protein] reductase alpha subunit: HSD17B8; 17beta-estradiol 17-dehydrogenase / 3beta-hydroxysteroid 3-dehydrogenase: HSD17B7.
  Estrone <=> Estradiol-17beta. Estradiol-17beta + NADP+ <=> Estrone + NADPH + H+ (R02353, EC 1.1.1.51, 1.1.1.62). Catalysed by 17beta-estradiol 17-dehydrogenase: HSD17B1; aldo-keto reductase family 1 member C3: 111528130, 111528985, 113224919; 17beta-estradiol 17-dehydrogenase / very-long-chain 3-oxoacyl-CoA reductase: HSD17B12; 17beta-estradiol 17-dehydrogenase / 3alpha(17beta)-hydroxysteroid dehydrogenase (NAD+): HSD17B2; 17beta-estradiol 17-dehydrogenase / all-trans-retinol dehydrogenase (NAD+) / 3alpha(17beta)-hydroxysteroid dehydrogenase (NAD+): HSD17B6; 17beta-estradiol 17-dehydrogenase / 3alpha(17beta)-hydroxysteroid dehydrogenase (NAD+) / 3-oxoacyl-[acyl-carrier protein] reductase alpha subunit: HSD17B8; 17beta-estradiol 17-dehydrogenase / 3beta-hydroxysteroid 3-dehydrogenase: HSD17B7.
  Estrone <=> 16alpha-Hydroxyestrone. Estrone + H+ + Oxygen + NADPH <=> 16alpha-Hydroxyestrone + NADP+ + H2O (R02356, EC 1.14.14.1, 1.14.14.-). Catalysed by cytochrome P450 family 3 subfamily A4: CYP3A4, 111534893; cytochrome P450 family 3 subfamily A5: CYP3A5.
  Thymine <=> Thymidine. Thymidine + Orthophosphate <=> Thymine + 2-Deoxy-D-ribose 1-phosphate (R01570, EC 2.4.2.4). Catalysed by thymidine phosphorylase: TYMP (111548875).
  Thymidine <=> dTMP. ATP + Thymidine <=> ADP + dTMP (R01567, EC 2.7.1.21). Catalysed by thymidine kinase: TK2 (111541314), TK1 (111542355).
  dTMP <=> dTDP. dTDP + H2O <=> dTMP + Orthophosphate (R02092, EC 3.6.1.5). Catalysed by apyrase: ENTPD1, ENTPD8, ENTPD3.
  dTDP <=> dTTP. dTTP + H2O <=> dTDP + Orthophosphate (R02095, EC 3.6.1.5). Catalysed by apyrase: ENTPD1, ENTPD8, ENTPD3.
  dTTP <=> dTMP. dTTP + H2O <=> dTMP + Diphosphate (R11323, EC 3.6.1.9). Catalysed by ectonucleotide pyrophosphatase/phosphodiesterase family member 1/3: ENPP3, ENPP1.
  Thymidine <=> dTMP. dTMP + H2O <=> Thymidine + Orthophosphate (R01569, EC 3.1.3.5, 3.1.3.89). Catalysed by 5'-nucleotidase: NT5DC4, NT5M, NT5C1B, NT5C2, NT5C, NT5C1A; 5'-deoxynucleotidase: HDDC2; 5'-nucleotidase: NT5E.
  iGb3-Cer + UDP-N-acetyl-D-galactosamine <=> iGb4-Cer. UDP-N-acetyl-D-galactosamine + iGb3-Cer <=> UDP + iGb4-Cer (R11321, EC 2.4.1.79). Catalysed by galactosylgalactosylglucosylceramide beta-D-acetylgalactosaminyltransferase: B3GALNT1.
  iGb4-Cer + UDP-N-acetyl-D-galactosamine <=> (Gal)2 (GalNAc)2 (Glc)1 (Cer)1. UDP-N-acetyl-D-galactosamine + iGb4-Cer <=> UDP + G02977 (R11322, EC 2.4.1.88). Catalysed by globoside alpha-N-acetylgalactosaminyltransferase: GBGT1 (111524005).
  Thomsen-Friedenreich antigen <=> Sialyl T antigen. CMP-N-acetylneuraminate + Thomsen-Friedenreich antigen <=> CMP + Sialyl T antigen (R05913, EC 2.4.3.4). Catalysed by beta-galactoside alpha-2,3-sialyltransferase (sialyltransferase 4A): ST3GAL1 (111550253); beta-galactoside alpha-2,3-sialyltransferase (sialyltransferase 4B): ST3GAL2 (111541445).
  Sialyl T antigen <=> (Gal)1 (GalNAc)1 (Neu5Ac)2 (Ser/Thr)1. CMP-N-acetylneuraminate + Sialyl T antigen <=> CMP + G00027 (R05914, EC 2.4.3.3, 2.4.3.7). Catalysed by N-acetylgalactosaminide alpha-2,6-sialyltransferase (sialyltransferase 7C): ST6GALNAC3 (111540761); N-acetylgalactosaminide alpha-2,6-sialyltransferase (sialyltransferase 7D): ST6GALNAC4 (111545892); alpha-N-acetylgalactosaminide alpha-2,6-sialyltransferase (sialyltransferase 7A): ST6GALNAC1 (111542573); alpha-N-acetylgalactosaminide alpha-2,6-sialyltransferase (sialyltransferase 7B): ST6GALNAC2 (111542380).
  (GalNAc)1 (GlcNAc)1 (Ser/Thr)1 <=> (Gal)1 (GalNAc)1 (GlcNAc)1 (Ser/Thr)1. UDP-D-galactose + G00031 <=> UDP + G00032 (R07628, EC 2.4.1.-). Catalysed by beta-1,4-galactosyltransferase 5: B4GALT5.
  Biotin <=> Biotinyl-5'-AMP. ATP + Biotin <=> Diphosphate + Biotinyl-5'-AMP (R01074, EC 6.3.4.10, 6.3.4.11, 6.3.4.15, 6.3.4.9). Catalysed by biotin---protein ligase: HLCS (111525767).
  Biotinyl-5'-AMP <=> Holo-[carboxylase]. Biotinyl-5'-AMP + Apo-[carboxylase] <=> AMP + Holo-[carboxylase] (R05145, EC 6.3.4.10, 6.3.4.11, 6.3.4.15, 6.3.4.9). Catalysed by biotin---protein ligase: HLCS.
  HCO3- <=> CO2. HCO3- + H+ <=> CO2 + H2O (R10092, EC 4.2.1.1). Catalysed by carbonic anhydrase: CA12 (111521744), CA5B (111531714), 111534768, CA7 (111541325), CA14 (111543606), CA6 (111544675), CA8 (111549275), CA13 (111553170), CA3 (111553182), CA1 (111553184), CA5A (111553815); carbonic anhydrase 2: CA2 (111553185); carbonic anhydrase 4: CA4 (111537312).
  Starch <=> alpha-D-Glucose. Starch + H2O <=> D-Glucose + Starch (R01790, EC 3.2.1.3). Catalysed by maltase-glucoamylase: MGAM, MGAM2.
  Starch <=> Dextrin. Starch <=> Dextrin + Maltose (R02112, EC 3.2.1.1). Catalysed by alpha-amylase: AMY2B (111525477).
  Maltodextrin <=> Maltose. Maltodextrin + H2O <=> Maltose (R11262, EC 3.2.1.1). Catalysed by alpha-amylase: AMY2B.
  Maltose <=> D-Glucose. Maltose + H2O <=> 2 D-Glucose (R00028, EC 3.2.1.20). Catalysed by maltase-glucoamylase: MGAM, MGAM2; lysosomal alpha-glucosidase: GAA; neutral alpha-glucosidase C: 113219493.
  S-Adenosyl-L-homocysteine <=> S-Adenosyl-L-methionine. S-Adenosyl-L-methionine + Glycine <=> S-Adenosyl-L-homocysteine + Sarcosine (R00367, EC 2.1.1.20). Catalysed by glycine N-methyltransferase: GNMT (111543055).
  6-Pyruvoyltetrahydropterin <=> 6-Lactoyl-5,6,7,8-tetrahydropterin. 6-Lactoyl-5,6,7,8-tetrahydropterin + NADP+ <=> 6-Pyruvoyltetrahydropterin + NADPH + H+ (R04285, EC 1.1.1.184, 1.1.1.21). Catalysed by aldehyde reductase: 111524773, 111539835, 113223625; carbonyl reductase 1: CBR1 (111525655).
  6-Lactoyl-5,6,7,8-tetrahydropterin <=> Tetrahydrobiopterin. Tetrahydrobiopterin + NADP+ <=> 6-Lactoyl-5,6,7,8-tetrahydropterin + NADPH + H+ (R01813, EC 1.1.1.153). Catalysed by sepiapterin reductase: SPR.
  Tetrahydrobiopterin <=> Dihydrobiopterin. Dihydrobiopterin + NADH + H+ <=> Tetrahydrobiopterin + NAD+ (R01793, EC 1.5.1.34). Catalysed by dihydropteridine reductase: QDPR (111539176).
  7,8-Dihydrobiopterin <=> Sepiapterin. 7,8-Dihydrobiopterin + NADP+ <=> Sepiapterin + NADPH + H+ (R02975, EC 1.1.1.153, 1.1.1.184). Catalysed by sepiapterin reductase: SPR; carbonyl reductase 1: CBR1.
  Tetrahydrobiopterin <=> Dihydrobiopterin. Dihydrobiopterin + NADPH + H+ <=> Tetrahydrobiopterin + NADP+ (R01794, EC 1.5.1.34). Catalysed by dihydropteridine reductase: QDPR.
  Tetrahydrobiopterin <=> 4a-Hydroxytetrahydrobiopterin. L-Phenylalanine + Tetrahydrobiopterin + Oxygen <=> L-Tyrosine + 4a-Hydroxytetrahydrobiopterin (R07211, EC 1.14.16.1). Catalysed by phenylalanine-4-hydroxylase: PAH.
  4a-Hydroxytetrahydrobiopterin <=> Dihydrobiopterin. 4a-Hydroxytetrahydrobiopterin <=> Dihydrobiopterin + H2O (R04734, EC 4.2.1.96). Catalysed by 4a-hydroxytetrahydrobiopterin dehydratase: PCBD1 (111537888).
  Tetrahydrobiopterin <=> 4a-Hydroxytetrahydrobiopterin. L-Tyrosine + Tetrahydrobiopterin + Oxygen <=> 3,4-Dihydroxy-L-phenylalanine + 4a-Hydroxytetrahydrobiopterin (R07212, EC 1.14.16.2). Catalysed by tyrosine 3-monooxygenase: TH.
  Tetrahydrobiopterin <=> 4a-Hydroxytetrahydrobiopterin. L-Tryptophan + Tetrahydrobiopterin + Oxygen <=> 5-Hydroxy-L-tryptophan + 4a-Hydroxytetrahydrobiopterin (R07213, EC 1.14.16.4). Catalysed by tryptophan 5-monooxygenase: TPH2, TPH1.
  Tetrahydrobiopterin <=> 6-(1'-Hydroxy-2'-oxopropyl)-tetrahydropterin. Tetrahydrobiopterin + NADP+ <=> 6-(1'-Hydroxy-2'-oxopropyl)-tetrahydropterin + NADPH + H+ (R11764, EC 1.1.1.21). Catalysed by aldehyde reductase: 111524773, 111539835, 113223625.
  6-(1'-Hydroxy-2'-oxopropyl)-tetrahydropterin <=> 6-Pyruvoyltetrahydropterin. 6-(1'-Hydroxy-2'-oxopropyl)-tetrahydropterin + NADP+ <=> 6-Pyruvoyltetrahydropterin + NADPH + H+ (R11763, EC 1.1.1.153, 1.1.1.213). Catalysed by sepiapterin reductase: SPR; aldo-keto reductase family 1 member C3: 111528130, 111528985, 113224919.
  Tetrahydrobiopterin <=> 7,8-Dihydrobiopterin. Tetrahydrobiopterin + NADP+ <=> 7,8-Dihydrobiopterin + NADPH + H+ (R11765, EC 1.5.1.3). Catalysed by dihydrofolate reductase: 111541043, DHFR.
  Naringenin <=> Naringenin 7-O-beta-D-glucoside. Naringenin 7-O-beta-D-glucoside + H2O <=> Naringenin + beta-D-Glucose (R13081, EC 3.2.1.21). Catalysed by beta-glucosidase: 111549850.
  N-Acetylneuraminate <=> N-Acetyl-D-mannosamine. N-Acetylneuraminate <=> N-Acetyl-D-mannosamine + Pyruvate (R01811, EC 4.1.3.3). Catalysed by N-acetylneuraminate lyase: NPL (111536955).
  Tyramine <=> 4-Hydroxyphenylacetaldehyde. Tyramine + H2O + Oxygen <=> 4-Hydroxyphenylacetaldehyde + Ammonia + Hydrogen peroxide (R02382, EC 1.4.3.21, 1.4.3.4). Catalysed by monoamine oxidase: 111536409, MAOB; primary-amine oxidase: AOC3, AOC2.
  Very-long-chain acyl-CoA <=> Very-long-chain trans-2,3-dehydroacyl-CoA. Very-long-chain acyl-CoA + NADP+ <=> Very-long-chain trans-2,3-dehydroacyl-CoA + NADPH + H+ (R10828, EC 1.3.1.93). Catalysed by very-long-chain enoyl-CoA reductase: 111546248, TECR (111554381).
  1,3-Diaminopropane <=> 3-Aminopropanal. 1,3-Diaminopropane + Oxygen + H2O <=> 3-Aminopropanal + Ammonia + Hydrogen peroxide (R03139, EC 1.4.3.21). Catalysed by primary-amine oxidase: AOC3, AOC2.
  (S)-4-Hydroxymandelonitrile <=> Dhurrin. Dhurrin + H2O <=> (S)-4-Hydroxymandelonitrile + beta-D-Glucose (R10035, EC 3.2.1.21). Catalysed by beta-glucosidase: 111549850.
  Sphinganine <=> Sphinganine 1-phosphate. ATP + Sphinganine <=> ADP + Sphinganine 1-phosphate (R02976, EC 2.7.1.91). Catalysed by sphingosine kinase: SPHK2, SPHK1.
  Sphinganine 1-phosphate <=> Ethanolamine phosphate. Sphinganine 1-phosphate <=> Ethanolamine phosphate + Hexadecanal (R02464, EC 4.1.2.27). Catalysed by sphinganine-1-phosphate aldolase: SGPL1.
  Ethanolamine phosphate <=> Acetaldehyde. Ethanolamine phosphate + H2O <=> Acetaldehyde + Ammonia + Orthophosphate (R00748, EC 4.2.3.2). Catalysed by ethanolamine-phosphate phospho-lyase: ETNPPL (111547845).
  Sphinganine <=> Dihydroceramide. Dihydroceramide + H2O <=> Fatty acid + Sphinganine (R06518, EC 3.5.1.23). Catalysed by dihydroceramidase: ACER3 (111540810); acid ceramidase: ASAH1; neutral ceramidase: 111551308.
  Sphinganine <=> Sphinganine 1-phosphate. Sphinganine 1-phosphate + H2O <=> Sphinganine + Orthophosphate (R06520, EC 3.1.3.4). Catalysed by phospholipid phosphatase: PLPP3, PLPP2, 111533512, PLPP1; sphingosine-1-phosphate phosphatase 1: SGPP1 (111555760); sphingosine-1-phosphate phosphotase 2: SGPP2 (111549088).
  Phytosphingosine <=> Phytoceramide. Phytoceramide + H2O <=> Fatty acid + Phytosphingosine (R06528, EC 3.5.1.23). Catalysed by acid ceramidase: ASAH1; neutral ceramidase: 111551308.
  N-Acylsphingosine <=> Ceramide 1-phosphate. ATP + N-Acylsphingosine <=> ADP + Ceramide 1-phosphate (R01495, EC 2.7.1.138). Catalysed by ceramide kinase: CERK (111548894).
  N-Acylsphingosine <=> Sphingosine. Acyl-CoA + Sphingosine <=> CoA + N-Acylsphingosine (R01496, EC 2.3.1.291, 2.3.1.297, 2.3.1.298, 2.3.1.299). Catalysed by sphingoid base N-stearoyltransferase: CERS1; sphingoid base N-palmitoyltransferase: CERS6, CERS5; very-long-chain ceramide synthase: 111535623, CERS2, 113224351, 113224352, 113224353; very-long-chain ceramide synthase / ultra-long-chain ceramide synthase: CERS3.
  Sphingosine <=> Psychosine. UDP-alpha-D-galactose + Sphingosine <=> UDP + Psychosine (R01928, EC 2.4.1.47). Catalysed by ceramide galactosyltransferase: UGT8.
  Sphingosine <=> Sphingosine 1-phosphate. Sphingosine 1-phosphate + H2O <=> Sphingosine + Orthophosphate (R06521, EC 3.1.3.4). Catalysed by phospholipid phosphatase: PLPP3, PLPP2, 111533512, PLPP1; sphingosine-1-phosphate phosphatase 1: SGPP1; sphingosine-1-phosphate phosphotase 2: SGPP2.
  Sphingosine <=> Psychosine. Psychosine + H2O <=> D-Galactose + Sphingosine (R13179, EC 3.2.1.46). Catalysed by galactosylceramidase: GALC (111538192).
  N-Acylsphingosine <=> Glucosylceramide. Glucosylceramide + H2O <=> D-Glucose + N-Acylsphingosine (R01498, EC 3.2.1.45). Catalysed by glucosylceramidase: 111543753, 113224466; non-lysosomal glucosylceramidase: GBA2 (111536757).
  N-Acylsphingosine <=> Sphingomyelin. Sphingomyelin + H2O <=> N-Acylsphingosine + Choline phosphate (R02541, EC 3.1.4.12). Catalysed by sphingomyelin phosphodiesterase: SMPD1 (111524654); sphingomyelin phosphodiesterase 2: SMPD2 (111538560); sphingomyelin phosphodiesterase 3: SMPD3 (111541385); ectonucleotide pyrophosphatase/phosphodiesterase family member 7: ENPP7 (111542272).
  N-Acylsphingosine <=> Galactosylceramide. Galactosylceramide + H2O <=> D-Galactose + N-Acylsphingosine (R03617, EC 3.2.1.46). Catalysed by galactosylceramidase: GALC.
  Galactosylceramide <=> GM4. Galactosylceramide + N-Acetylneuraminate <=> GM4 + H2O (R04018, EC 3.2.1.18). Catalysed by sialidase-1: NEU1 (111523906); sialidase-2/3/4: NEU2 (111523753), NEU4 (111528397), NEU3 (111540834).
  Galactosylceramide <=> Sulfatide. Sulfatide + H2O <=> Galactosylceramide + Sulfate (R04856, EC 3.1.6.8). Catalysed by arylsulfatase A: ARSA (111549083).
  N-Acylsphingosine <=> Ceramide 1-phosphate. Ceramide 1-phosphate + H2O <=> N-Acylsphingosine + Orthophosphate (R06522, EC 3.1.3.4). Catalysed by phospholipid phosphatase: PLPP3, PLPP2, 111533512, PLPP1; sphingosine-1-phosphate phosphatase 1: SGPP1; sphingosine-1-phosphate phosphotase 2: SGPP2.
  N-Acylsphingosine <=> Sphingomyelin. N-Acylsphingosine + Phosphatidylcholine <=> Sphingomyelin + 1,2-Diacyl-sn-glycerol (R08969, EC 2.7.8.27). Catalysed by sphingomyelin synthase / ceramide phosphoethanolamine synthase / phosphatidylethanolamine phospholipase C: SGMS2 (111548010), SGMS1 (111551301).
  S-(Hydroxymethyl)glutathione <=> S-Formylglutathione. S-(Hydroxymethyl)glutathione + NAD+ <=> S-Formylglutathione + NADH + H+ (R06983, EC 1.1.1.284). Catalysed by S-(hydroxymethyl)glutathione dehydrogenase / alcohol dehydrogenase: ADH5.
  S-Formylglutathione <=> Formate. S-Formylglutathione + H2O <=> Formate + Glutathione (R00527, EC 3.1.2.12). Catalysed by S-formylglutathione hydrolase: ESD (111523059), 111528993.
  (GlcNAc)2 (Man)5 (Asn)1 <=> (GlcNAc)3 (Man)5 (Asn)1. UDP-N-acetyl-D-glucosamine + G00012 <=> UDP + G00013 (R05983, EC 2.4.1.101). Catalysed by alpha-1,3-mannosyl-glycoprotein beta-1,2-N-acetylglucosaminyltransferase: MGAT1 (111527324).
  (GalNAc)2 (GlcA)1 (S)2 <=> DWA-2. G12336 + H2O <=> DWA-2 + N-Acetylgalactosamine 4-sulfate (R07825, EC 3.2.1.35). Catalysed by hyaluronoglucosaminidase: 111550204, SPAM1, HYAL4, HYAL3, HYAL1, HYAL2.
  Molybdoenzyme molybdenum cofactor <=> Thio-molybdenum cofactor. Molybdoenzyme molybdenum cofactor + L-Cysteine + Reduced acceptor + H+ <=> Thio-molybdenum cofactor + L-Alanine + H2O + Acceptor (R11583, EC 2.8.1.9). Catalysed by molybdenum cofactor sulfurtransferase: MOCOS (111539595).
  Dopamine <=> 3,4-Dihydroxyphenylacetaldehyde. Dopamine + H2O + Oxygen <=> 3,4-Dihydroxyphenylacetaldehyde + Ammonia + Hydrogen peroxide (R04300, EC 1.4.3.21, 1.4.3.4). Catalysed by monoamine oxidase: 111536409, MAOB; primary-amine oxidase: AOC3, AOC2.
  Dopamine <=> 3-Methoxytyramine. S-Adenosyl-L-methionine + Dopamine <=> S-Adenosyl-L-homocysteine + 3-Methoxytyramine (R04301, EC 2.1.1.6). Catalysed by catechol O-methyltransferase: COMT (111526736), 111540905.
  3-Methoxytyramine <=> 3-Methoxy-4-hydroxyphenylacetaldehyde. 3-Methoxytyramine + H2O + Oxygen <=> 3-Methoxy-4-hydroxyphenylacetaldehyde + Hydrogen peroxide + Ammonia (R04890, EC 1.4.3.4). Catalysed by monoamine oxidase: 111536409, MAOB.
  3-Methoxy-4-hydroxyphenylacetaldehyde <=> Homovanillate. 3-Methoxy-4-hydroxyphenylacetaldehyde + NAD+ + H2O <=> Homovanillate + NADH + H+ (R04888, EC 1.2.1.5). Catalysed by aldehyde dehydrogenase (NAD(P)+): ALDH3B2, ALDH3B1, ALDH3A1.
  Homovanillate <=> 3,4-Dihydroxyphenylacetate. S-Adenosyl-L-methionine + 3,4-Dihydroxyphenylacetate <=> S-Adenosyl-L-homocysteine + Homovanillate (R03304, EC 2.1.1.6). Catalysed by catechol O-methyltransferase: COMT, 111540905.
  3-Methoxy-4-hydroxyphenylacetaldehyde <=> Homovanillate. 3-Methoxy-4-hydroxyphenylacetaldehyde + NADP+ + H2O <=> Homovanillate + NADPH + H+ (R04889, EC 1.2.1.5). Catalysed by aldehyde dehydrogenase (NAD(P)+): ALDH3B2, ALDH3B1, ALDH3A1.
  gamma-L-Glutamyl-L-cysteine <=> 5-Oxoproline + L-Cysteine (R02743, EC 4.3.2.9). Catalysed by gamma-glutamylcyclotransferase: GGCT (111523630).
  5-Oxoproline <=> L-Glutamate. ATP + 5-Oxoproline + 2 H2O <=> ADP + Orthophosphate + L-Glutamate (R00251, EC 3.5.2.9). Catalysed by 5-oxoprolinase (ATP-hydrolysing): OPLAH (111523597).
  Propanoate <=> Propanoyl-CoA. ATP + Propanoate + CoA <=> AMP + Diphosphate + Propanoyl-CoA (R00925, EC 6.2.1.1, 6.2.1.17). Catalysed by acetyl-CoA synthetase: ACSS1, ACSS2; propionyl-CoA synthetase: ACSS3 (111536699).
  D-Tagatose 6-phosphate <=> D-Tagatose 1,6-bisphosphate. D-Tagatose 6-phosphate + ATP <=> D-Tagatose 1,6-bisphosphate + ADP (R03236, EC 2.7.1.11). Catalysed by 6-phosphofructokinase 1: PFKP, PFKL, PFKM.
  D-Tagatose 6-phosphate <=> D-Tagatose 1,6-bisphosphate. CTP + D-Tagatose 6-phosphate <=> CDP + D-Tagatose 1,6-bisphosphate (R03237, EC 2.7.1.11). Catalysed by 6-phosphofructokinase 1: PFKP, PFKL, PFKM.
  D-Tagatose 6-phosphate <=> D-Tagatose 1,6-bisphosphate. UTP + D-Tagatose 6-phosphate <=> UDP + D-Tagatose 1,6-bisphosphate (R03238, EC 2.7.1.11). Catalysed by 6-phosphofructokinase 1: PFKP, PFKL, PFKM.
  D-Tagatose 6-phosphate <=> D-Tagatose 1,6-bisphosphate. ITP + D-Tagatose 6-phosphate <=> IDP + D-Tagatose 1,6-bisphosphate (R03239, EC 2.7.1.11). Catalysed by 6-phosphofructokinase 1: PFKP, PFKL, PFKM.
  D-myo-Inositol 1,4,5-trisphosphate <=> 1D-myo-Inositol 1,4-bisphosphate. D-myo-Inositol 1,4,5-trisphosphate + H2O <=> 1D-myo-Inositol 1,4-bisphosphate + Orthophosphate (R03394, EC 3.1.3.56). Catalysed by inositol polyphosphate 5-phosphatase INPP5A: INPP5A; inositol polyphosphate 5-phosphatase INPP5J/K: INPP5J, INPP5K.
  1D-myo-Inositol 1,4-bisphosphate <=> myo-Inositol 4-phosphate. 1D-myo-Inositol 1,4-bisphosphate + H2O <=> myo-Inositol 4-phosphate + Orthophosphate (R03393, EC 3.1.3.57). Catalysed by inositol polyphosphate 1-phosphatase: INPP1.
  myo-Inositol 4-phosphate <=> myo-Inositol. myo-Inositol 4-phosphate + H2O <=> myo-Inositol + Orthophosphate (R01186, EC 3.1.3.25). Catalysed by myo-inositol-1(or 4)-monophosphatase: 111553142, IMPA2.
  D-myo-Inositol 1,4,5-trisphosphate <=> 1D-myo-Inositol 1,3,4,5-tetrakisphosphate. 1D-myo-Inositol 1,3,4,5-tetrakisphosphate + H2O <=> D-myo-Inositol 1,4,5-trisphosphate + Orthophosphate (R03434, EC 3.1.3.62). Catalysed by multiple inositol-polyphosphate phosphatase / 2,3-bisphosphoglycerate 3-phosphatase: MINPP1.
  1D-myo-Inositol 1,3,4,5-tetrakisphosphate <=> 1D-myo-Inositol 1,3,4-trisphosphate. ATP + 1D-myo-Inositol 1,3,4-trisphosphate <=> ADP + 1D-myo-Inositol 1,3,4,5-tetrakisphosphate (R03428, EC 2.7.1.159). Catalysed by inositol-1,3,4-trisphosphate 5/6-kinase / inositol-tetrakisphosphate 1-kinase: ITPK1.
  D-myo-Inositol 1,4,5-trisphosphate <=> 1D-myo-Inositol 1,4,5,6-tetrakisphosphate. ATP + D-myo-Inositol 1,4,5-trisphosphate <=> ADP + 1D-myo-Inositol 1,4,5,6-tetrakisphosphate (R05800, EC 2.7.1.151). Catalysed by inositol-polyphosphate multikinase: IPMK, 116418853.
  1D-myo-Inositol 1,4,5,6-tetrakisphosphate <=> 1D-myo-Inositol 1,3,4,5,6-pentakisphosphate. ATP + 1D-myo-Inositol 1,4,5,6-tetrakisphosphate <=> ADP + 1D-myo-Inositol 1,3,4,5,6-pentakisphosphate (R05801, EC 2.7.1.151). Catalysed by inositol-polyphosphate multikinase: IPMK, 116418853.
  Putrescine <=> 4-Aminobutyraldehyde. Putrescine + Oxygen + H2O <=> 4-Aminobutyraldehyde + Ammonia + Hydrogen peroxide (R01151, EC 1.4.3.22). Catalysed by diamine oxidase: AOC1.

Name of this pathway: Metabolic pathways - Piliocolobus tephrosceles (Ugandan red Colobus)
KEGG pathway pteh01100
